Glutamate metabolism in Bacillus subtilis
Subsystem of Bacillus subtilis 46.1-3 (Dengtongchu/Genome-metabolic-model), a genome-scale metabolic model of Bacillus subtilis. It holds 5 reactions and 8 genes.
The model file names no subsystems; reactions are grouped by the subsystem or pathway that their identifiers have in BiGG, VMH, KEGG or MetaCyc, so a group may be only a fragment of its pathway.

1. Glutaminase, EC 1.4.1.13, 1.4.7.1, 3.5.1.2, 3.5.1.38, 4.3.3.6, 6.3.4.2, 6.3.5.2, 6.3.5.4, 6.3.5.5
   L-Glutamine + H2O -> L-Glutamate + Ammonium  (periplasm)
   Genes: NODE_6_length_140871_cov_106_585337_88

2. Glutamine synthetase, EC 6.3.1.2
   ATP + L-Glutamate + Ammonium -> ADP + L-Glutamine + H+ + Phosphate  (cytosol)
   Genes: NODE_28_length_58367_cov_97_565164_52

3. Glutaminase, EC 1.4.1.13, 1.4.7.1, 3.5.1.2, 3.5.1.38, 4.3.3.6, 6.3.4.2, 6.3.5.2, 6.3.5.4, 6.3.5.5
   L-Glutamine + H2O -> L-Glutamate + Ammonium  (cytosol)
   Genes: NODE_41_length_33977_cov_98_667660_14 or NODE_6_length_140871_cov_106_585337_121

4. Glutamate dehydrogenase  NAD, EC 1.4.1.2, 1.4.1.3, 1.4.1.4
   L-Glutamate + H2O + NAD+ <-> 2-Oxoglutarate + H+ + NADH + Ammonium  (cytosol)
   Genes: NODE_11_length_92788_cov_99_675021_91 or NODE_16_length_74282_cov_107_130367_71

5. Glutamate synthase (NADPH), EC 1.4.1.13
   2-Oxoglutarate + L-Glutamine + H+ + NADPH -> 2 L-Glutamate + NADP+  (cytosol)
   Genes: NODE_13_length_87913_cov_97_447059_92 and NODE_13_length_87913_cov_97_447059_93